One subsystem of tmpcompute (MatheusAmorim7/archivesforfastcore), a genome-scale metabolic model of an organism or community that the file does not name: 7 reactions.
The model file names no subsystems; reactions are grouped by the subsystem or pathway that their identifiers have in BiGG, VMH, KEGG or MetaCyc, so a group may be only a fragment of its pathway.

1. UDP-N-acetyl-D-glucosamine 2-epimerase Aminosugars metabolism EC:5.1.3.14, EC 3.2.1.183, 5.1.3.7
   UDP-N-acetylglucosamine(r) + H2O(r) -> N-Acetyl-D-mannosamine(r) + UDP(r)  (golErMi)

2. Glycolysis / Glyconeogenesis EC:2.7.1.1
   Glucosamine(c) + ITP(c) -> Glucosamine-6P(c) + IDP(c)  (cyto)

3. Glycolysis / Glyconeogenesis EC:2.7.1.1
   Glucosamine(c) + dATP(c) -> Glucosamine-6P(c) + dADP(c)  (cyto)

4. GDP-L-fucose:NADP+ 4-oxidoreductase (3,5-epimerizing) Fructose and mannose metabolism EC:1.1.1.271
   GDP-L-fucose(c) + NAD+(c) <-> GDP-4-dehydro-6-deoxy-D-mannose(c) + NADH(c)  (cyto)

5. EC:3.2.1.14
   2 Chitin-component(s) + H2O(s) -> Chitobiose(s)  (ext)

6. Transport reaction
   Chitobiose(s) [ext] -> Chitobiose(l) [lyso]

7. Beta-N-acetylhexosaminidase Aminosugars metabolism EC:3.2.1.52
   Chitobiose(l) + H2O(l) -> 2 N-Acetylglucosamine(l)  (lyso)

Subsystem: Aminosugar metabolism